One subsystem of SRR9222262.asm1 (Gibbons-Lab/2021_microbiome_course_data), a genome-scale metabolic model of an organism or community that the file does not name: 3 reactions and 3 genes.
The model file names no subsystems; reactions are grouped by the subsystem or pathway that their identifiers have in BiGG, VMH, KEGG or MetaCyc, so a group may be only a fragment of its pathway.

- ATP + (R)-Glycerate -> 3-Phospho-D-glycerate + ADP + H+ in the cytosol. Glycerate kinase (EC 2.7.1.31), encoded by k141_67_183.
- Glyoxylate + H+ + NADH -> Glycolate + NAD+ in the cytosol. Glycolate dehydrogenase (NAD) (EC 1.1.1.26, 1.1.1.29, 1.1.1.79), encoded by k141_53_174 or k141_67_27.
- Glyoxylate + H+ + NADPH -> Glycolate + NADP+ in the cytosol. Glycolate dehydrogenase (NADP) (EC 1.1.1.79), encoded by k141_67_27.

Subsystem: Glyoxylate Metabolism